iSG676_cb (TrinhLab/ctherm-gem): Complex Alcohol Metabolism
Organism: an organism or community that the file does not name
5 reactions and 1 gene.
The model file names no subsystems; reactions are grouped by the subsystem or pathway that their identifiers have in BiGG, VMH, KEGG or MetaCyc, so a group may be only a fragment of its pathway.

1. Aldehyde dehydrogenase isobutyl alcohol NAD (ALCD23xi), EC 1.1.1.1
   2 methylpropanal + H+ + NADH → Isobutyl alcohol + NAD+  (cytosol)
   Genes: CLO1313_RS09095

2. Aldehyde dehydrogenase isobutyl alcohol NADP (ALCD23yi), EC 1.1.1, 1.1.1.1, 1.1.1.21
   2 methylpropanal + H+ + NADPH → Isobutyl alcohol + NADP+  (cytosol)
   Genes: CLO1313_RS09095

3. Isobutyryl-coA reductase (NADH) (3MOPDC), EC 4.1.1.72
   (S)-3-Methyl-2-oxopentanoate + H+ → 2 Methylbutanal + CO2  (cytosol)

4. Aldehyde dehydrogenase 2 methylbutanol NAD (ALCD22xi), EC 1.1.1.1, 1.1.1.2
   2 Methylbutanal + H+ + NADH → 2-methyl-1-butanol + NAD+  (cytosol)
   Genes: CLO1313_RS09095

5. 4 Methyl 2 oxopentanoate decarboxylase (4MOPDC), EC 4.1.1.1
   4-Methyl-2-oxopentanoate + H+ → 3 Methylbutanal + CO2  (cytosol)